Metabolic pathways - Frateuria aurantia (part 4 of 8)
KEGG pathway fau01100
Organism: Frateuria aurantia (Prokaryotes > Bacteria > other Gammaproteobacteria > Frateuria)
Genes are placed on KEGG's reference pathway by orthology. The organism may not use every step.

Reductive pentose phosphate cycle (Calvin cycle) (module M00165, partly present):
Step 1: CO2 + D-Ribulose 1,5-bisphosphate <=> 3-Phospho-D-glycerate. Reaction R00024. No gene is listed for this step.
Step 2: 3-Phospho-D-glycerate <=> 3-Phospho-D-glyceroyl phosphate. Reaction R01512 (Fraau_2994), as in step 3 of module M00002.
Step 3: 3-Phospho-D-glyceroyl phosphate <=> D-Glyceraldehyde 3-phosphate. Reaction R01061 (Fraau_0391), as in step 2 of module M00002.
Step 4: D-Glyceraldehyde 3-phosphate <=> Glycerone phosphate. Reaction R01015 (Fraau_1991), as in step 1 of module M00002.
Step 5: D-Glyceraldehyde 3-phosphate + Glycerone phosphate <=> D-Fructose 1,6-bisphosphate. D-Fructose 1,6-bisphosphate <=> Glycerone phosphate + D-Glyceraldehyde 3-phosphate (R01068, EC 4.1.2.13). Catalysed by fructose-bisphosphate aldolase, class I: Fraau_0396.
Step 6: D-Fructose 1,6-bisphosphate <=> D-Fructose 6-phosphate. D-Fructose 1,6-bisphosphate + H2O <=> D-Fructose 6-phosphate + Orthophosphate (R00762, EC 3.1.3.11). Catalysed by fructose-1,6-bisphosphatase I: Fraau_0024.
Step 7: D-Fructose 6-phosphate + D-Glyceraldehyde 3-phosphate <=> D-Erythrose 4-phosphate + D-Xylulose 5-phosphate. Reaction R01067 (Fraau_0399), as in step 8 of module M00004.
Step 8: D-Erythrose 4-phosphate + Glycerone phosphate <=> Sedoheptulose 1,7-bisphosphate. Sedoheptulose 1,7-bisphosphate <=> Glycerone phosphate + D-Erythrose 4-phosphate (R01829, EC 4.1.2.13). Catalysed by fructose-bisphosphate aldolase, class I: Fraau_0396.
Step 9: From the product of step 7: D-Erythrose 4-phosphate + D-Fructose 6-phosphate <=> Sedoheptulose 7-phosphate + D-Glyceraldehyde 3-phosphate. Reaction R08575 (Fraau_0782), as in step 7 of module M00004.
Step 10: From the product of step 8: Sedoheptulose 1,7-bisphosphate <=> Sedoheptulose 7-phosphate. Reaction R01845. No gene is listed for this step.
Step 11: Sedoheptulose 7-phosphate + D-Glyceraldehyde 3-phosphate <=> D-Ribose 5-phosphate + D-Xylulose 5-phosphate. Reaction R01641 (Fraau_0399), as in step 6 of module M00004.
Step 12: D-Ribose 5-phosphate <=> D-Ribulose 5-phosphate. Reaction R01056 (Fraau_0400), as in step 5 of module M00004.
Step 13: From the product of step 11: D-Xylulose 5-phosphate <=> D-Ribulose 5-phosphate. Reaction R01529 (Fraau_2670), as in step 4 of module M00004.
Step 14: D-Ribulose 5-phosphate <=> D-Ribulose 1,5-bisphosphate. Reaction R01523. No gene is listed for this step.

Cobalamin biosynthesis, aerobic, uroporphyrinogen III => precorrin 2 => cobyrinate a,c-diamide (module M00925, partly present):
Step 1: Uroporphyrinogen III <=> Precorrin 2. Reaction R03194 (Fraau_2925, Fraau_2955), as in step 6 of module M00846.
Step 2: Precorrin 2 <=> Precorrin 3A. S-Adenosyl-L-methionine + Precorrin 2 <=> S-Adenosyl-L-homocysteine + Precorrin 3A + H+ (R03948, EC 2.1.1.130). Catalysed by precorrin-2/cobalt-factor-2 C20-methyltransferase: Fraau_1283.
Step 3: Precorrin 3A <=> Precorrin 3B. Precorrin 3A + Oxygen + NADH + H+ <=> Precorrin 3B + NAD+ + H2O (R05217, EC 1.14.13.83). Catalysed by precorrin-3B synthase: Fraau_1285.
Step 4: Precorrin 3B <=> Precorrin 4. S-Adenosyl-L-methionine + Precorrin 3B <=> S-Adenosyl-L-homocysteine + Precorrin 4 (R05180, EC 2.1.1.131). Catalysed by cobalt-precorrin 5A hydrolase / cobalt-factor III methyltransferase / precorrin-3B C17-methyltransferase: Fraau_1282.
Step 5: Precorrin 4 <=> Precorrin 5. S-Adenosyl-L-methionine + Precorrin 4 <=> S-Adenosyl-L-homocysteine + Precorrin 5 (R05181, EC 2.1.1.133). Catalysed by precorrin-4/cobalt-precorrin-4 C11-methyltransferase: Fraau_1289.
Step 6: Precorrin 5 <=> Precorrin 6X. Precorrin 6X + Acetate + S-Adenosyl-L-homocysteine <=> Precorrin 5 + S-Adenosyl-L-methionine + H2O (R05219, EC 2.1.1.152). Catalysed by precorrin-6A synthase: Fraau_1604.
Step 7: Precorrin 6X <=> Precorrin 6Y. Precorrin 6Y + NADP+ <=> Precorrin 6X + NADPH + H+ (R05150, EC 1.3.1.54). Catalysed by precorrin-6A/cobalt-precorrin-6A reductase: Fraau_1288.
Step 8: Precorrin 6Y <=> Precorrin 8X. 2 S-Adenosyl-L-methionine + Precorrin 6Y <=> 2 S-Adenosyl-L-homocysteine + Precorrin 8X + CO2 (R05149, EC 2.1.1.132). Catalysed by precorrin-6B C5,15-methyltransferase / cobalt-precorrin-6B C5,C15-methyltransferase: Fraau_1286.
Step 9: Precorrin 8X <=> Hydrogenobyrinate (R05177, EC 5.4.99.61). Catalysed by precorrin-8X/cobalt-precorrin-8 methylmutase: Fraau_1284.
Step 10: Hydrogenobyrinate <=> Hydrogenobyrinate a,c diamide. Hydrogenobyrinate + 2 L-Glutamine + 2 ATP + 2 H2O <=> Hydrogenobyrinate a,c diamide + 2 Orthophosphate + 2 L-Glutamate + 2 ADP (R05224, EC 6.3.5.9). Catalysed by cobyrinic acid a,c-diamide synthase: Fraau_1298.
Step 11: Hydrogenobyrinate a,c diamide <=> Cob(II)yrinate a,c diamide. Hydrogenobyrinate a,c diamide + Cobalt ion + ATP + H2O <=> Cob(II)yrinate a,c diamide + Orthophosphate + ADP + H+ (R05227, EC 6.6.1.2). Catalysed by cobaltochelatase CobN: Fraau_1279.

KDO2-lipid A biosynthesis, Raetz pathway, LpxL-LpxM type (module M00060, partly present):
Step 1: UDP-N-acetyl-alpha-D-glucosamine <=> UDP-3-O-(3-hydroxytetradecanoyl)-N-acetylglucosamine. (3R)-3-Hydroxytetradecanoyl-[acyl-carrier protein] + UDP-N-acetyl-alpha-D-glucosamine <=> Acyl-carrier protein + UDP-3-O-(3-hydroxytetradecanoyl)-N-acetylglucosamine (R04567, EC 2.3.1.129). Catalysed by UDP-N-acetylglucosamine acyltransferase: Fraau_0712.
Step 2: UDP-3-O-(3-hydroxytetradecanoyl)-N-acetylglucosamine <=> UDP-3-O-(3-hydroxytetradecanoyl)-D-glucosamine. UDP-3-O-(3-hydroxytetradecanoyl)-N-acetylglucosamine + H2O <=> UDP-3-O-(3-hydroxytetradecanoyl)-D-glucosamine + Acetate (R04587, EC 3.5.1.108). Catalysed by UDP-3-O-[3-hydroxymyristoyl] N-acetylglucosamine deacetylase: Fraau_0378, Fraau_2832.
Step 3: UDP-3-O-(3-hydroxytetradecanoyl)-D-glucosamine <=> UDP-2,3-bis(3-hydroxytetradecanoyl)glucosamine. UDP-3-O-(3-hydroxytetradecanoyl)-D-glucosamine + (3R)-3-Hydroxytetradecanoyl-[acyl-carrier protein] <=> UDP-2,3-bis(3-hydroxytetradecanoyl)glucosamine + Acyl-carrier protein (R04550, EC 2.3.1.191). Catalysed by UDP-3-O-[3-hydroxymyristoyl] glucosamine N-acyltransferase: Fraau_0714.
Step 4: UDP-2,3-bis(3-hydroxytetradecanoyl)glucosamine <=> Lipid X. UDP-2,3-bis(3-hydroxytetradecanoyl)glucosamine + H2O <=> UMP + Lipid X (R04549, EC 3.6.1.54). Catalysed by UDP-2,3-diacylglucosamine hydrolase: Fraau_2565.
Step 5: UDP-2,3-bis(3-hydroxytetradecanoyl)glucosamine + Lipid X <=> Lipid A disaccharide. UDP-2,3-bis(3-hydroxytetradecanoyl)glucosamine + Lipid X <=> UDP + Lipid A disaccharide (R04606, EC 2.4.1.182). Catalysed by lipid-A-disaccharide synthase: Fraau_0711.
Step 6: Lipid A disaccharide <=> 2,3,2'3'-Tetrakis(3-hydroxytetradecanoyl)-D-glucosaminyl-1,6-beta-D-glucosamine 1,4'-bisphosphate. ATP + Lipid A disaccharide <=> ADP + 2,3,2'3'-Tetrakis(3-hydroxytetradecanoyl)-D-glucosaminyl-1,6-beta-D-glucosamine 1,4'-bisphosphate (R04657, EC 2.7.1.130). Catalysed by tetraacyldisaccharide 4'-kinase: Fraau_1655.
Step 7: 2,3,2'3'-Tetrakis(3-hydroxytetradecanoyl)-D-glucosaminyl-1,6-beta-D-glucosamine 1,4'-bisphosphate <=> 3-Deoxy-D-manno-octulosonyl-lipid IV(A). 2,3,2'3'-Tetrakis(3-hydroxytetradecanoyl)-D-glucosaminyl-1,6-beta-D-glucosamine 1,4'-bisphosphate + CMP-3-deoxy-D-manno-octulosonate <=> 3-Deoxy-D-manno-octulosonyl-lipid IV(A) + CMP (R04658, EC 2.4.99.12). Catalysed by 3-deoxy-D-manno-octulosonic-acid transferase: Fraau_0489.
Step 8: 3-Deoxy-D-manno-octulosonyl-lipid IV(A) <=> KDO2-lipid IVA. 3-Deoxy-D-manno-octulosonyl-lipid IV(A) + CMP-3-deoxy-D-manno-octulosonate <=> KDO2-lipid IVA + CMP (R05074, EC 2.4.99.13). Catalysed by 3-deoxy-D-manno-octulosonic-acid transferase: Fraau_0489.
Step 9: KDO2-lipid IVA <=> Lauroyl-KDO2-lipid IV(A). Dodecanoyl-[acyl-carrier protein] + KDO2-lipid IVA <=> Lauroyl-KDO2-lipid IV(A) + Acyl-carrier protein (R05146, EC 2.3.1.241). Catalysed by Kdo2-lipid IVA lauroyltransferase/acyltransferase: Fraau_0245.
Step 10: Lauroyl-KDO2-lipid IV(A) <=> KDO2-lipid A. Reaction R05075. No gene is listed for this step.

Methionine biosynthesis, aspartate => homoserine => methionine (module M00017, partly present):
Step 1: L-Aspartate <=> 4-Phospho-L-aspartate. Reaction R00480 (Fraau_2760), as in step 1 of module M00016.
Step 2: 4-Phospho-L-aspartate <=> L-Aspartate 4-semialdehyde. Reaction R02291 (Fraau_0911), as in step 2 of module M00016.
Step 3: L-Aspartate 4-semialdehyde <=> L-Homoserine. Reaction R01773 (Fraau_1129, Fraau_3192), as in step 3 of module M00018. Alternatively: Reaction R01775 (Fraau_1129, Fraau_3192), as in step 3 of module M00018.
Step 4: L-Homoserine <=> O-Succinyl-L-homoserine. Succinyl-CoA + L-Homoserine <=> CoA + O-Succinyl-L-homoserine (R01777, EC 2.3.1.46). Catalysed by homoserine O-acetyltransferase/O-succinyltransferase: Fraau_1049, Fraau_1127.
Step 5: O-Succinyl-L-homoserine <=> L-Cystathionine. O-Succinyl-L-homoserine + L-Cysteine <=> L-Cystathionine + Succinate (R03260, EC 2.5.1.48). Catalysed by cystathionine gamma-synthase: Fraau_1128.
Step 6: From the product of step 3: L-Homoserine <=> O-Phospho-L-homoserine. Reaction R01771 (Fraau_3193), as in step 4 of module M00018.
Step 7: O-Phospho-L-homoserine <=> L-Cystathionine. Reaction R13363. No gene is listed for this step.
Step 8: L-Cystathionine <=> L-Homocysteine. Reaction R01286. No gene is listed for this step.
Step 9: L-Homocysteine <=> L-Methionine. 5-Methyltetrahydrofolate + L-Homocysteine <=> Tetrahydrofolate + L-Methionine (R00946, EC 2.1.1.13). Catalysed by 5-methyltetrahydrofolate--homocysteine methyltransferase: Fraau_1890, Fraau_1891. Alternatively: 5-Methyltetrahydropteroyltri-L-glutamate + L-Homocysteine <=> Tetrahydropteroyltri-L-glutamate + L-Methionine (R04405, EC 2.1.1.14). Catalysed by 5-methyltetrahydropteroyltriglutamate--homocysteine methyltransferase: Fraau_0355.

Reductive citrate cycle (Arnon-Buchanan cycle) (module M00173, partly present):
Step 1: Acetyl-CoA <=> Pyruvate. Reaction R01196 or R10866. No gene is listed for this step.
Step 2: Pyruvate <=> Phosphoenolpyruvate. ATP + Pyruvate + H2O <=> AMP + Phosphoenolpyruvate + Orthophosphate (R00199, EC 2.7.9.2). Catalysed by pyruvate, water dikinase: Fraau_2541.
Step 3: Phosphoenolpyruvate <=> Oxaloacetate. Orthophosphate + Oxaloacetate <=> H2O + Phosphoenolpyruvate + CO2 (R00345, EC 4.1.1.31). Catalysed by phosphoenolpyruvate carboxylase: Fraau_0346.
Step 4: Oxaloacetate <=> (S)-Malate. Reaction R00342 (Fraau_1156), as in step 10 of module M00009.
Step 5: (S)-Malate <=> Fumarate. Reaction R01082 (Fraau_0567, Fraau_1681), as in step 9 of module M00009.
Step 6: Fumarate <=> Succinate. Reaction R02164 (Fraau_1645, Fraau_1646, Fraau_1643, Fraau_1644), as in step 8 of module M00009.
Step 7: Succinate <=> Succinyl-CoA. Reaction R00405 (Fraau_2899, Fraau_2900), as in step 7 of module M00009.
Step 8: Succinyl-CoA <=> 2-Oxoglutarate. Reaction R01197. No gene is listed for this step.
Step 9: 2-Oxoglutarate <=> Isocitrate. Reaction R00267 (Fraau_0099), as in step 3 of module M00009.
Step 10: Isocitrate <=> cis-Aconitate. Reaction R01900 (Fraau_2377, Fraau_2378), as in step 2 of module M00009.
Step 11: cis-Aconitate <=> Citrate. Reaction R01325 (Fraau_2377, Fraau_2378), as in step 2 of module M00009.
Step 12: Citrate <=> (3S)-Citryl-CoA. Reaction R01322. No gene is listed for this step.
Step 13: (3S)-Citryl-CoA <=> Oxaloacetate + Acetyl-CoA. Reaction R00354. No gene is listed for this step.

Riboflavin biosynthesis, plants and bacteria, GTP => riboflavin/FMN/FAD (module M00125, partly present):
Step 1: GTP <=> 2,5-Diamino-6-(5-phospho-D-ribosylamino)pyrimidin-4(3H)-one. GTP + 4 H2O <=> Formate + 2,5-Diamino-6-(5-phospho-D-ribosylamino)pyrimidin-4(3H)-one + 2 Orthophosphate (R00425, EC 3.5.4.25). Catalysed by 3,4-dihydroxy 2-butanone 4-phosphate synthase / GTP cyclohydrolase II: Fraau_0452.
Step 2: 2,5-Diamino-6-(5-phospho-D-ribosylamino)pyrimidin-4(3H)-one <=> 5-Amino-6-(5'-phosphoribosylamino)uracil. 2,5-Diamino-6-(5-phospho-D-ribosylamino)pyrimidin-4(3H)-one + H2O <=> 5-Amino-6-(5'-phosphoribosylamino)uracil + Ammonia (R03459, EC 3.5.4.26). Catalysed by diaminohydroxyphosphoribosylaminopyrimidine deaminase / 5-amino-6-(5-phosphoribosylamino)uracil reductase: Fraau_0448.
Step 3: 5-Amino-6-(5'-phosphoribosylamino)uracil <=> 5-Amino-6-(5'-phospho-D-ribitylamino)uracil. 5-Amino-6-(5'-phospho-D-ribitylamino)uracil + NADP+ <=> 5-Amino-6-(5'-phosphoribosylamino)uracil + NADPH + H+ (R03458, EC 1.1.1.193). Catalysed by diaminohydroxyphosphoribosylaminopyrimidine deaminase / 5-amino-6-(5-phosphoribosylamino)uracil reductase: Fraau_0448.
Step 4: 5-Amino-6-(5'-phospho-D-ribitylamino)uracil <=> 5-Amino-6-(1-D-ribitylamino)uracil. Reaction R07280. No gene is listed for this step.
Step 5: New starting compound: D-Ribulose 5-phosphate <=> L-3,4-Dihydroxybutan-2-one 4-phosphate. D-Ribulose 5-phosphate <=> L-3,4-Dihydroxybutan-2-one 4-phosphate + Formate (R07281, EC 4.1.99.12). Catalysed by 3,4-dihydroxy 2-butanone 4-phosphate synthase / GTP cyclohydrolase II: Fraau_0452.
Step 6: 5-Amino-6-(1-D-ribitylamino)uracil + L-3,4-Dihydroxybutan-2-one 4-phosphate <=> 6,7-Dimethyl-8-(D-ribityl)lumazine. 5-Amino-6-(1-D-ribitylamino)uracil + L-3,4-Dihydroxybutan-2-one 4-phosphate <=> 6,7-Dimethyl-8-(D-ribityl)lumazine + 2 H2O + Orthophosphate (R04457, EC 2.5.1.78). Catalysed by 6,7-dimethyl-8-ribityllumazine synthase: Fraau_0454.
Step 7: 6,7-Dimethyl-8-(D-ribityl)lumazine <=> Riboflavin. 2 6,7-Dimethyl-8-(D-ribityl)lumazine <=> Riboflavin + 5-Amino-6-(1-D-ribitylamino)uracil (R00066, EC 2.5.1.9). Catalysed by riboflavin synthase: Fraau_0451.
Step 8: Riboflavin <=> FMN. ATP + Riboflavin <=> ADP + FMN (R00549, EC 2.7.1.26). Catalysed by riboflavin kinase / FMN adenylyltransferase: Fraau_2610.
Step 9: FMN <=> FAD. ATP + FMN <=> Diphosphate + FAD (R00161, EC 2.7.7.2). Catalysed by riboflavin kinase / FMN adenylyltransferase: Fraau_2610.

Ubiquinone biosynthesis, prokaryotes, chorismate (+ polyprenyl-PP) => ubiquinol (module M00117, partly present):
Step 1: Chorismate <=> 4-Hydroxybenzoate. Reaction R01302. No gene is listed for this step.
Step 2: 4-Hydroxybenzoate + all-trans-Polyprenyl diphosphate <=> 4-Hydroxy-3-polyprenylbenzoate. all-trans-Polyprenyl diphosphate + 4-Hydroxybenzoate <=> 4-Hydroxy-3-polyprenylbenzoate + Diphosphate (R05000, EC 2.5.1.39). Catalysed by 4-hydroxybenzoate polyprenyltransferase: Fraau_0193.
Step 3: 4-Hydroxy-3-polyprenylbenzoate <=> 2-Polyprenylphenol. 2-Polyprenylphenol + CO2 <=> 4-Hydroxy-3-polyprenylbenzoate (R04985, EC 4.1.1.98). Catalysed by flavin prenyltransferase: Fraau_2142.
Step 4: 2-Polyprenylphenol <=> 2-Polyprenyl-6-hydroxyphenol. 2-Polyprenylphenol + NADPH + H+ + Oxygen <=> 2-Polyprenyl-6-hydroxyphenol + NADP+ + H2O (R08768, EC 1.14.13.240). Catalysed by 2-polyprenylphenol 6-hydroxylase: Fraau_0389.
Step 5: 2-Polyprenyl-6-hydroxyphenol <=> 2-Polyprenyl-6-methoxyphenol. 2-Polyprenyl-6-hydroxyphenol + S-Adenosyl-L-methionine <=> 2-Polyprenyl-6-methoxyphenol + S-Adenosyl-L-homocysteine (R08769, EC 2.1.1.222). Catalysed by 2-polyprenyl-6-hydroxyphenyl methylase / 3-demethylubiquinone-9 3-methyltransferase: Fraau_1754.
Step 6: 2-Polyprenyl-6-methoxyphenol <=> 2-Methoxy-6-all-trans-polyprenyl-1,4-benzoquinol. 2-Polyprenyl-6-methoxyphenol + Oxygen <=> 2-Methoxy-6-all-trans-polyprenyl-1,4-benzoquinol + H2O (R12658, EC 1.14.13.-). Catalysed by 2-octaprenyl-6-methoxyphenol hydroxylase: Fraau_0388.
Step 7: 2-Methoxy-6-all-trans-polyprenyl-1,4-benzoquinol <=> 5-Methoxy-2-methyl-3-(all-trans-polyprenyl)benzene-1,4-diol. S-Adenosyl-L-methionine + 2-Methoxy-6-all-trans-polyprenyl-1,4-benzoquinol <=> S-Adenosyl-L-homocysteine + 5-Methoxy-2-methyl-3-(all-trans-polyprenyl)benzene-1,4-diol (R09737, EC 2.1.1.201). Catalysed by demethylmenaquinone methyltransferase / 2-methoxy-6-polyprenyl-1,4-benzoquinol methylase: Fraau_3237.
Step 8: 5-Methoxy-2-methyl-3-(all-trans-polyprenyl)benzene-1,4-diol <=> 3-Demethylubiquinol. 5-Methoxy-2-methyl-3-(all-trans-polyprenyl)benzene-1,4-diol + Reduced acceptor + Oxygen <=> 3-Demethylubiquinol + Acceptor + H2O (R12067, EC 1.14.99.60). Catalysed by 3-demethoxyubiquinol 3-hydroxylase: Fraau_0288.
Step 9: 3-Demethylubiquinol <=> Ubiquinol. S-Adenosyl-L-methionine + 3-Demethylubiquinol <=> S-Adenosyl-L-homocysteine + Ubiquinol (R12657, EC 2.1.1.64). Catalysed by 2-polyprenyl-6-hydroxyphenyl methylase / 3-demethylubiquinone-9 3-methyltransferase: Fraau_1754.

De novo pyrimidine biosynthesis, glutamine (+ PRPP) => UMP (module M00051, partly present):
Step 1: L-Glutamine <=> Carbamoyl phosphate. 2 ATP + L-Glutamine + HCO3- + H2O <=> 2 ADP + Orthophosphate + L-Glutamate + Carbamoyl phosphate (R00575, EC 6.3.5.5). Catalysed by carbamoyl-phosphate synthase large subunit: Fraau_1346; carbamoyl-phosphate synthase small subunit: Fraau_1345.
Step 2: Carbamoyl phosphate <=> N-Carbamoyl-L-aspartate. Carbamoyl phosphate + L-Aspartate <=> Orthophosphate + N-Carbamoyl-L-aspartate (R01397, EC 2.1.3.2). Catalysed by aspartate carbamoyltransferase catalytic subunit: Fraau_2328.
Step 3: N-Carbamoyl-L-aspartate <=> (S)-Dihydroorotate. (S)-Dihydroorotate + H2O <=> N-Carbamoyl-L-aspartate (R01993, EC 3.5.2.3). Catalysed by dihydroorotase: Fraau_2166.
Step 4: (S)-Dihydroorotate <=> Orotate. (S)-Dihydroorotate + Quinone <=> Orotate + Hydroquinone (R01868, EC 1.3.5.2). Catalysed by dihydroorotate dehydrogenase: Fraau_1087.
Step 5: Orotate + 5-Phospho-alpha-D-ribose 1-diphosphate <=> Orotidine 5'-phosphate. Orotidine 5'-phosphate + Diphosphate <=> Orotate + 5-Phospho-alpha-D-ribose 1-diphosphate (R01870, EC 2.4.2.10). Catalysed by orotate phosphoribosyltransferase: Fraau_0053.
Step 6: Orotidine 5'-phosphate <=> UMP. Orotidine 5'-phosphate <=> UMP + CO2 (R00965, EC 4.1.1.23). Catalysed by orotidine-5'-phosphate decarboxylase: Fraau_0442.

NAD biosynthesis, tryptophan => quinolinate => NAD (module M00912, partly present):
Step 1: L-Tryptophan <=> L-Formylkynurenine. L-Tryptophan + Oxygen <=> L-Formylkynurenine (R00678, EC 1.13.11.11). Catalysed by tryptophan 2,3-dioxygenase: Fraau_1143.
Step 2: L-Formylkynurenine <=> L-Kynurenine. Reaction R01959. No gene is listed for this step.
Step 3: L-Kynurenine <=> 3-Hydroxy-L-kynurenine. L-Kynurenine + Oxygen + NADPH + H+ <=> 3-Hydroxy-L-kynurenine + NADP+ + H2O (R01960, EC 1.14.13.9). Catalysed by kynurenine 3-monooxygenase: Fraau_1060.
Step 4: 3-Hydroxy-L-kynurenine <=> 3-Hydroxyanthranilate. 3-Hydroxy-L-kynurenine + H2O <=> 3-Hydroxyanthranilate + L-Alanine (R02668, EC 3.7.1.3). Catalysed by kynureninase: Fraau_2040.
Step 5: 3-Hydroxyanthranilate <=> 2-Amino-3-carboxymuconate semialdehyde. 3-Hydroxyanthranilate + Oxygen <=> 2-Amino-3-carboxymuconate semialdehyde (R02665, EC 1.13.11.6). Catalysed by 3-hydroxyanthranilate 3,4-dioxygenase: Fraau_0880.
Step 6: 2-Amino-3-carboxymuconate semialdehyde <=> Quinolinate. Quinolinate + H2O <=> 2-Amino-3-carboxymuconate semialdehyde (R04293). Non-enzymatic.
Step 7: Quinolinate <=> Nicotinate D-ribonucleotide. Nicotinate D-ribonucleotide + Diphosphate + CO2 <=> Quinolinate + 5-Phospho-alpha-D-ribose 1-diphosphate (R03348, EC 2.4.2.19). Catalysed by nicotinate-nucleotide pyrophosphorylase (carboxylating): Fraau_2238.
Step 8: Nicotinate D-ribonucleotide <=> Deamino-NAD+. ATP + Nicotinate D-ribonucleotide <=> Diphosphate + Deamino-NAD+ (R03005, EC 2.7.7.18). Catalysed by nicotinate-nucleotide adenylyltransferase: Fraau_1562.
Step 9: Deamino-NAD+ <=> NAD+. Reaction R00189 or R00257. No gene is listed for this step.

Thiamine biosynthesis, prokaryotes, AIR (+ DXP/glycine) => TMP/TPP (module M00895, partly present):
Step 1: Sulfur-carrier protein <=> Adenylyl-[sulfur-carrier protein]. Reaction R07459. No gene is listed for this step.
Step 2: Adenylyl-[sulfur-carrier protein] <=> Thiocarboxy-[sulfur-carrier protein]. Reaction R07461. No gene is listed for this step.
Step 3: New starting compound: Glycine <=> Iminoglycine. Glycine + Oxygen <=> Iminoglycine + Hydrogen peroxide (R07463, EC 1.4.3.19). Catalysed by glycine oxidase: Fraau_1515.
Step 4: 1-Deoxy-D-xylulose 5-phosphate + Iminoglycine + Thiocarboxy-[sulfur-carrier protein] <=> 2-[(2R,5Z)-2-Carboxy-4-methylthiazol-5(2H)-ylidene]ethyl phosphate. 1-Deoxy-D-xylulose 5-phosphate + Iminoglycine + Thiocarboxy-[sulfur-carrier protein] <=> 2-[(2R,5Z)-2-Carboxy-4-methylthiazol-5(2H)-ylidene]ethyl phosphate + Sulfur-carrier protein + 2 H2O (R10247, EC 2.8.1.10). Catalysed by thiazole synthase: Fraau_1517.
Step 5: 2-[(2R,5Z)-2-Carboxy-4-methylthiazol-5(2H)-ylidene]ethyl phosphate <=> 2-(2-Carboxy-4-methylthiazol-5-yl)ethyl phosphate. Reaction R09977. No gene is listed for this step.
Step 6: New starting compound: Aminoimidazole ribotide <=> 4-Amino-2-methyl-5-(phosphooxymethyl)pyrimidine. Aminoimidazole ribotide + S-Adenosyl-L-methionine <=> 4-Amino-2-methyl-5-(phosphooxymethyl)pyrimidine + 5'-Deoxyadenosine + L-Methionine + Formate + CO (R03472, EC 4.1.99.17). Catalysed by phosphomethylpyrimidine synthase: Fraau_1514.
Step 7: 4-Amino-2-methyl-5-(phosphooxymethyl)pyrimidine <=> 4-Amino-5-hydroxymethyl-2-methylpyrimidine diphosphate. ATP + 4-Amino-2-methyl-5-(phosphooxymethyl)pyrimidine <=> ADP + 4-Amino-5-hydroxymethyl-2-methylpyrimidine diphosphate (R04509, EC 2.7.4.7). Catalysed by hydroxymethylpyrimidine/phosphomethylpyrimidine kinase: Fraau_1519.
Step 8: 4-Amino-5-hydroxymethyl-2-methylpyrimidine diphosphate + 2-(2-Carboxy-4-methylthiazol-5-yl)ethyl phosphate <=> Thiamin monophosphate. 4-Amino-5-hydroxymethyl-2-methylpyrimidine diphosphate + 2-(2-Carboxy-4-methylthiazol-5-yl)ethyl phosphate <=> Thiamin monophosphate + Diphosphate + CO2 (R10712, EC 2.5.1.3). Catalysed by thiamine-phosphate pyrophosphorylase: Fraau_1518.
Step 9: Thiamin monophosphate <=> Thiamin diphosphate. ATP + Thiamin monophosphate <=> ADP + Thiamin diphosphate (R00617, EC 2.7.4.16). Catalysed by thiamine-monophosphate kinase: Fraau_0456.

Methylcitrate cycle (module M00982, partly present):
Step 1: Oxaloacetate + Propanoyl-CoA <=> 2-Methylcitrate. Reaction R00931. No gene is listed for this step.
Step 2: 2-Methylcitrate <=> 2-Methyl-trans-aconitate. Reaction R11263. No gene is listed for this step.
Step 3: 2-Methyl-trans-aconitate <=> (Z)-But-2-ene-1,2,3-tricarboxylate. Reaction R11264. No gene is listed for this step.
Step 4: (Z)-But-2-ene-1,2,3-tricarboxylate <=> (2S,3R)-3-Hydroxybutane-1,2,3-tricarboxylate. (2S,3R)-3-Hydroxybutane-1,2,3-tricarboxylate <=> (Z)-But-2-ene-1,2,3-tricarboxylate + H2O (R04425, EC 4.2.1.99). Catalysed by aconitate hydratase 2 / 2-methylisocitrate dehydratase: Fraau_2377; aconitate hydratase A / 2-methylisocitrate dehydratase: Fraau_2378.
Step 5: (2S,3R)-3-Hydroxybutane-1,2,3-tricarboxylate <=> Succinate. (2S,3R)-3-Hydroxybutane-1,2,3-tricarboxylate <=> Pyruvate + Succinate (R00409, EC 4.1.3.30). Catalysed by isocitrate/methylisocitrate lyase: Fraau_0095.
Step 6: Succinate <=> Fumarate. Reaction R02164 (Fraau_1645, Fraau_1646, Fraau_1643, Fraau_1644), as in step 8 of module M00009.
Step 7: Fumarate <=> (S)-Malate. Reaction R01082 (Fraau_0567, Fraau_1681), as in step 9 of module M00009.
Step 8: (S)-Malate <=> Oxaloacetate. Reaction R00342 (Fraau_1156), as in step 10 of module M00009.

NAD biosynthesis, aspartate => quinolinate => NAD (module M00115, partly present):
Step 1: L-Aspartate <=> Iminoaspartate. L-Aspartate + NAD+ <=> Iminoaspartate + NADH + H+ (R07410, EC 1.4.1.21). Catalysed by aspartate dehydrogenase: Fraau_1819. Alternatively: L-Aspartate + NADP+ <=> Iminoaspartate + NADPH + H+ (R07407, EC 1.4.1.21). Catalysed by aspartate dehydrogenase: Fraau_1819.
Step 2: Iminoaspartate <=> Quinolinate. Reaction R04292. No gene is listed for this step.
Step 3: Quinolinate <=> Nicotinate D-ribonucleotide. Reaction R03348 (Fraau_2238), as in step 7 of module M00912.
Step 4: Nicotinate D-ribonucleotide <=> Deamino-NAD+. Reaction R03005 (Fraau_1562), as in step 8 of module M00912.
Step 5: Deamino-NAD+ <=> NAD+. Reaction R00189 or R00257. No gene is listed for this step.

Purine degradation, xanthine => urea (module M00546, partly present):
Step 1: Xanthine <=> Urate. Reaction R02103 or R02107. No gene is listed for this step.
Step 2: Urate <=> 5-Hydroxyisourate. Reaction R02106 or R09514. No gene is listed for this step.
Step 3: 5-Hydroxyisourate <=> 5-Hydroxy-2-oxo-4-ureido-2,5-dihydro-1H-imidazole-5-carboxylate. 5-Hydroxyisourate + H2O <=> 5-Hydroxy-2-oxo-4-ureido-2,5-dihydro-1H-imidazole-5-carboxylate (R06601, EC 3.5.2.17). Catalysed by 5-hydroxyisourate hydrolase: Fraau_3040.
Step 4: 5-Hydroxy-2-oxo-4-ureido-2,5-dihydro-1H-imidazole-5-carboxylate <=> (S)-Allantoin. 5-Hydroxy-2-oxo-4-ureido-2,5-dihydro-1H-imidazole-5-carboxylate <=> (S)-Allantoin + CO2 (R06604, EC 4.1.1.97). Catalysed by 2-oxo-4-hydroxy-4-carboxy-5-ureidoimidazoline decarboxylase: Fraau_3035.
Step 5: (S)-Allantoin <=> Allantoate. (S)-Allantoin + H2O <=> Allantoate (R02425, EC 3.5.2.5). Catalysed by allantoinase: Fraau_3036.
Step 6: Allantoate <=> Urea. Allantoate + H2O <=> (S)-Ureidoglycolate + Urea (R02422, EC 3.5.3.4). Catalysed by allantoicase: Fraau_3042.

Galactonate degradation, De Ley-Doudoroff pathway, galactonate => glycerate-3P (module M00552, partly present):
Step 1: D-Galactonate <=> 2-Dehydro-3-deoxy-D-galactonate. Reaction R03033. No gene is listed for this step.
Step 2: 2-Dehydro-3-deoxy-D-galactonate <=> 2-Dehydro-3-deoxy-6-phospho-D-galactonate. ATP + 2-Dehydro-3-deoxy-D-galactonate <=> ADP + 2-Dehydro-3-deoxy-6-phospho-D-galactonate (R03387, EC 2.7.1.58). Catalysed by 2-dehydro-3-deoxygalactonokinase: Fraau_2455.
Step 3: 2-Dehydro-3-deoxy-6-phospho-D-galactonate <=> D-Glyceraldehyde 3-phosphate. 2-Dehydro-3-deoxy-6-phospho-D-galactonate <=> Pyruvate + D-Glyceraldehyde 3-phosphate (R01064, EC 4.1.2.21). Catalysed by 2-dehydro-3-deoxyphosphogalactonate aldolase: Fraau_2456.
Step 4: D-Glyceraldehyde 3-phosphate <=> 3-Phospho-D-glyceroyl phosphate. Reaction R01061 (Fraau_0391), as in step 2 of module M00002.
Step 5: 3-Phospho-D-glyceroyl phosphate <=> 3-Phospho-D-glycerate. Reaction R01512 (Fraau_2994), as in step 3 of module M00002.

Adenine ribonucleotide degradation, AMP => Urate (module M00958, partly present):
Step 1: AMP <=> IMP. Reaction R00181. No gene is listed for this step.
Step 2: IMP <=> Inosine. IMP + H2O <=> Inosine + Orthophosphate (R01126, EC 3.1.3.5). Catalysed by 5'/3'-nucleotidase: Fraau_1872.
Step 3: From the substrate of step 1: AMP <=> Adenosine. AMP + H2O <=> Adenosine + Orthophosphate (R00183, EC 3.1.3.5). Catalysed by 5'/3'-nucleotidase: Fraau_1872.
Step 4: Adenosine <=> Inosine. Adenosine + H2O <=> Inosine + Ammonia (R01560, EC 3.5.4.4). Catalysed by adenosine deaminase: Fraau_0704; purine-nucleoside/S-methyl-5'-thioadenosine phosphorylase / adenosine deaminase: Fraau_2889.
Step 5: Inosine <=> Hypoxanthine. Inosine + Orthophosphate <=> Hypoxanthine + alpha-D-Ribose 1-phosphate (R01863, EC 2.4.2.1). Catalysed by purine-nucleoside/S-methyl-5'-thioadenosine phosphorylase / adenosine deaminase: Fraau_2889.
Step 6: Hypoxanthine <=> Xanthine. Reaction R01768 or R01769. No gene is listed for this step.
Step 7: Xanthine <=> Urate. Reaction R02103 or R02107. No gene is listed for this step.

C1-unit interconversion, prokaryotes (module M00140, partly present):
Step 1: Tetrahydrofolate <=> 5,10-Methylenetetrahydrofolate. 5,10-Methylenetetrahydrofolate + Glycine + H2O <=> Tetrahydrofolate + L-Serine (R00945, EC 2.1.2.1). Catalysed by glycine hydroxymethyltransferase: Fraau_0446.
Step 2: 5,10-Methylenetetrahydrofolate <=> 5,10-Methenyltetrahydrofolate. 5,10-Methylenetetrahydrofolate + NADP+ <=> 5,10-Methenyltetrahydrofolate + NADPH (R01220, EC 1.5.1.5). Catalysed by methylenetetrahydrofolate dehydrogenase (NADP+) / methenyltetrahydrofolate cyclohydrolase: Fraau_1582.
Step 3: 5,10-Methenyltetrahydrofolate <=> 10-Formyltetrahydrofolate. 5,10-Methenyltetrahydrofolate + H2O <=> 10-Formyltetrahydrofolate + H+ (R01655, EC 3.5.4.9). Catalysed by methylenetetrahydrofolate dehydrogenase (NADP+) / methenyltetrahydrofolate cyclohydrolase: Fraau_1582.
Step 4: 10-Formyltetrahydrofolate <=> Tetrahydrofolate. Reaction R00943. No gene is listed for this step.

Assimilatory sulfate reduction, sulfate => H2S (module M00176, partly present):
Step 1: Sulfate <=> Adenylyl sulfate. ATP + Sulfate <=> Diphosphate + Adenylyl sulfate (R00529, EC 2.7.7.4). Catalysed by sulfate adenylyltransferase: Fraau_2923.
Step 2: Adenylyl sulfate <=> 3'-Phosphoadenylyl sulfate. Reaction R00509. No gene is listed for this step.
Step 3: 3'-Phosphoadenylyl sulfate <=> Sulfite. Thioredoxin + 3'-Phosphoadenylyl sulfate <=> Thioredoxin disulfide + Sulfite + Adenosine 3',5'-bisphosphate (R02021, EC 1.8.4.8). Catalysed by phosphoadenosine phosphosulfate reductase: Fraau_2922.
Step 4: Sulfite <=> Hydrogen sulfide. Hydrogen sulfide + 3 NADP+ + 3 H2O <=> Sulfite + 3 NADPH + 3 H+ (R00858, EC 1.8.1.2). Catalysed by sulfite reductase (NADPH) flavoprotein alpha-component: Fraau_2920, Fraau_3177; sulfite reductase (NADPH) hemoprotein beta-component: Fraau_2921.

Isoleucine biosynthesis, pyruvate => 2-oxobutanoate (module M00535, partly present):
Step 1: Pyruvate <=> (R)-2-Methylmalate. Reaction R07399. No gene is listed for this step.
Step 2: (R)-2-Methylmalate <=> 2-Methylmaleate. (R)-2-Methylmalate <=> 2-Methylmaleate + H2O (R03896, EC 4.2.1.35). Catalysed by 3-isopropylmalate/(R)-2-methylmalate dehydratase large subunit: Fraau_3196; 3-isopropylmalate/(R)-2-methylmalate dehydratase small subunit: Fraau_3197.
Step 3: 2-Methylmaleate <=> D-erythro-3-Methylmalate. 2-Methylmaleate + H2O <=> D-erythro-3-Methylmalate (R03898, EC 4.2.1.35). Catalysed by 3-isopropylmalate/(R)-2-methylmalate dehydratase large subunit: Fraau_3196; 3-isopropylmalate/(R)-2-methylmalate dehydratase small subunit: Fraau_3197.
Step 4: D-erythro-3-Methylmalate <=> 2-Oxobutanoate. 2-Oxobutanoate + CO2 + NADH + H+ <=> D-erythro-3-Methylmalate + NAD+ (R00994, EC 1.1.1.85). Catalysed by 3-isopropylmalate dehydrogenase: Fraau_3198.

Molybdenum cofactor biosynthesis, GTP => molybdenum cofactor (module M00880, partly present):
Step 1: GTP <=> (8S)-3',8-Cyclo-7,8-dihydroguanosine 5'-triphosphate. Reaction R09394. No gene is listed for this step.
Step 2: (8S)-3',8-Cyclo-7,8-dihydroguanosine 5'-triphosphate <=> Precursor Z. Reaction R11372. No gene is listed for this step.
Step 3: Precursor Z <=> Molybdopterin. Precursor Z + 2 Thiocarboxy-[sulfur-carrier protein] <=> Molybdopterin + 2 Sulfur-carrier protein (R09395, EC 2.8.1.12). Catalysed by molybdopterin synthase catalytic subunit: Fraau_1916.
Step 4: Molybdopterin <=> Adenylated molybdopterin. ATP + Molybdopterin <=> Diphosphate + Adenylated molybdopterin (R09726, EC 2.7.7.75). Catalysed by molybdopterin adenylyltransferase: Fraau_1145.
Step 5: Adenylated molybdopterin <=> Molybdoenzyme molybdenum cofactor. Adenylated molybdopterin + Molybdate <=> Molybdoenzyme molybdenum cofactor + AMP + H2O (R09735, EC 2.10.1.1). Catalysed by molybdopterin molybdotransferase: Fraau_1808, Fraau_1920.

Hydroxyproline degradation, trans-4-hydroxy-L-proline => 2-oxoglutarate (module M00948, partly present):
Step 1: Hydroxyproline <=> cis-4-Hydroxy-D-proline (R03296, EC 5.1.1.8). Catalysed by 4-hydroxyproline epimerase: Fraau_1365.
Step 2: cis-4-Hydroxy-D-proline <=> 1-Pyrroline-4-hydroxy-2-carboxylate. Reaction R11428. No gene is listed for this step.
Step 3: 1-Pyrroline-4-hydroxy-2-carboxylate <=> 2,5-Dioxopentanoate. 1-Pyrroline-4-hydroxy-2-carboxylate + H2O <=> 2,5-Dioxopentanoate + Ammonia (R02280, EC 3.5.4.22). Catalysed by 1-pyrroline-4-hydroxy-2-carboxylate deaminase: Fraau_1366.
